One subsystem of output_orthofinder_from_LF82 (PaulineGHG/aucomana), a genome-scale metabolic model of an organism or community that the file does not name: 3 reactions and 4 genes.

reaction | equation | compartment | EC | gene rule | PMID
acetate kinase | ATP + acetate ⇌ ADP + acetyl phosphate | cytosol | - | (SF2372) or (SF3155) | -
Phosphate acetyltransferase | phosphate + acetyl-CoA ⇌ acetyl phosphate + coenzyme A | cytosol | - | SF2373 | -
alcohol dehydrogenase, propanol-preferring | ethanol + NAD+ ⇌ acetaldehyde + NADH + H+ | cytosol | - | SF1747 | -

Genes: SF2372, SF3155, SF1747, SF2373

Subsystem: ethanolamine utilization